Cardiolipin Biosynthesis CL(18:1(11Z)/22:5(7Z,10Z,13Z,16Z,19Z)/22:5(7Z,10Z,13Z,16Z,19Z)/22:6(4Z,7Z,10Z,13Z,16Z,19Z)) (SMP0094316, PW095337)

Organism: Rattus norvegicus
Category: Metabolic

Summary:
Cardiolipin (CL) is an important component of the inner mitochondrial membrane where it constitutes about 20% of the total lipid composition. It is essential for the optimal function of numerous enzymes that are involved in mitochondrial energy metabolism (Wikipedia). Cardiolipin biosynthesis occurs mainly in the mitochondria, but there also exists an alternative synthesis route for CDP-diacylglycerol that takes place in the endoplasmic reticulum. This second route may supplement this pathway. All membrane-localized enzymes are coloured dark green in the image. First, dihydroxyacetone phosphate (or glycerone phosphate) from glycolysis is used by the cytosolic enzyme glycerol-3-phosphate dehydrogenase [NAD(+)] to synthesize sn-glycerol 3-phosphate. Second, the mitochondrial outer membrane enzyme glycerol-3-phosphate acyltransferase esterifies an acyl-group to the sn-1 position of sn-glycerol 3-phosphate to form 1-acyl-sn-glycerol 3-phosphate (lysophosphatidic acid or LPA). Third, the enzyme 1-acyl-sn-glycerol-3-phosphate acyltransferase converts LPA into phosphatidic acid (PA or 1,2-diacyl-sn-glycerol 3-phosphate) by esterifying an acyl-group to the sn-2 position of the glycerol backbone. PA is then transferred to the inner mitochondrial membrane to continue cardiolipin synthesis. Fourth, magnesium-dependent phosphatidate cytidylyltransferase catalyzes the conversion of PA into CDP-diacylglycerol. Fifth, CDP-diacylglycerol--glycerol-3-phosphate 3-phosphatidyltransferase synthesizes phosphatidylglycerophosphate (PGP). Sixth, phosphatidylglycerophosphatase and protein-tyrosine phosphatase dephosphorylates PGP to form phosphatidylglycerol (PG). Last, cardiolipin synthase catalyzes the synthesis of cardiolipin by transferring a phosphatidyl group from a second CDP-diacylglycerol to PG. It requires a divalent metal cation cofactor.

Proteins:
Phosphatidate cytidylyltransferase (Cds2, G3V8W2); Phosphatidylglycerophosphatase and protein-tyrosine phosphatase 1 (Ptpmt1, G3V7B6); CDP-diacylglycerol--glycerol-3-phosphate 3-phosphatidyltransferase (Pgs1, D4A5W8); Cardiolipin synthase (CMP-forming) (Crls1, Q5U2V5); Glycerol-3-phosphate dehydrogenase [NAD(+)] (Gpd1l, D3ZAP9); Glycerol-3-phosphate acyltransferase 2, mitochondrial (Gpat2, D3ZI76); 1-acylglycerol-3-phosphate O-acyltransferase 1

Metabolites:
CDP-DG(18:1(11Z)/22:5(7Z,10Z,13Z,16Z,19Z)); CDP-DG(22:5(7Z,10Z,13Z,16Z,19Z)/22:6(4Z,7Z,10Z,13Z,16Z,19Z)); CL(18:1(11Z)/22:5(7Z,10Z,13Z,16Z,19Z)/22:5(7Z,10Z,13Z,16Z,19Z)/22:6(4Z,7Z,10Z,13Z,16Z,19Z)); Clupanodonoyl-CoA; Coenzyme A; Cytidine monophosphate; Cytidine triphosphate; Dihydroxyacetone phosphate; Glycerol 3-phosphate; Hydrogen Ion; LPA(18:1(11Z)/0:0); NAD; NADH; PA(18:1(11Z)/22:5(7Z,10Z,13Z,16Z,19Z)); PG(18:1(11Z)/22:5(7Z,10Z,13Z,16Z,19Z)); PGP(18:1(11Z)/22:5(7Z,10Z,13Z,16Z,19Z)); Phosphate; Pyrophosphate; Water; cis-Vaccenoyl-CoA

Reactions:
1. NADH + Dihydroxyacetone phosphate + Hydrogen Ion => NAD + Glycerol 3-phosphate; catalyst: Glycerol-3-phosphate dehydrogenase [NAD(+)], cytoplasmic (Gpd1l)
2. Glycerol 3-phosphate + cis-Vaccenoyl-CoA => Coenzyme A + LPA(18:1(11Z)/0:0); catalyst: Glycerol-3-phosphate acyltransferase 2, mitochondrial (Gpat2)
3. Clupanodonoyl-CoA + LPA(18:1(11Z)/0:0) => Coenzyme A + PA(18:1(11Z)/22:5(7Z,10Z,13Z,16Z,19Z)); catalyst: 1-acylglycerol-3-phosphate O-acyltransferase 1
4. Transport: PA(18:1(11Z)/22:5(7Z,10Z,13Z,16Z,19Z)) [Mitochondrial Outer Membrane] => PA(18:1(11Z)/22:5(7Z,10Z,13Z,16Z,19Z)) [Mitochondrial Inner Membrane]
5. Cytidine triphosphate + PA(18:1(11Z)/22:5(7Z,10Z,13Z,16Z,19Z)) => CDP-DG(18:1(11Z)/22:5(7Z,10Z,13Z,16Z,19Z)) + Pyrophosphate; catalyst: Phosphatidate cytidylyltransferase (Cds2); EC 2.7.7.41
6. CDP-DG(18:1(11Z)/22:5(7Z,10Z,13Z,16Z,19Z)) + Glycerol 3-phosphate => Cytidine monophosphate + PGP(18:1(11Z)/22:5(7Z,10Z,13Z,16Z,19Z)); catalyst: CDP-diacylglycerol--glycerol-3-phosphate 3-phosphatidyltransferase (Pgs1); EC 2.7.8.5
7. Water + PGP(18:1(11Z)/22:5(7Z,10Z,13Z,16Z,19Z)) => Phosphate + PG(18:1(11Z)/22:5(7Z,10Z,13Z,16Z,19Z)); catalyst: Phosphatidylglycerophosphatase and protein-tyrosine phosphatase 1 (Ptpmt1)
8. CDP-DG(22:5(7Z,10Z,13Z,16Z,19Z)/22:6(4Z,7Z,10Z,13Z,16Z,19Z)) + PG(18:1(11Z)/22:5(7Z,10Z,13Z,16Z,19Z)) => Cytidine monophosphate + CL(18:1(11Z)/22:5(7Z,10Z,13Z,16Z,19Z)/22:5(7Z,10Z,13Z,16Z,19Z)/22:6(4Z,7Z,10Z,13Z,16Z,19Z)); catalyst: Cardiolipin synthase (CMP-forming) (Crls1)

Linked pathways:
Glycolysis via Dihydroxyacetone phosphate